Pathway: Nitrogen cycle - Cupriavidus gilardii
KEGG pathway cgd01310
Organism: Cupriavidus gilardii (Prokaryotes > Bacteria > Betaproteobacteria > Cupriavidus)
Projected from a reference pathway through KEGG orthologs, so not all of it need apply to this organism.
Class: Pathway map

[Reactions]
- Nitrite => Ammonia. Ammonia + 3 NAD+ + 2 H2O <=> Nitrite + 3 NADH + 3 H+ (R00787, EC 1.7.1.15, 1.7.1.4). Catalysed by nitrite reductase (NADH) large subunit: nirB (CR3_4248); nitrite reductase (NADH) small subunit: nirD (CR3_4249); nitrite reductase [NAD(P)H] large subunit: nirB (CR3_4250).
